Riboflavin metabolism in Yarrowia lipolytica
Subsystem of Genome-scale model of Yarrowia lipolytica W29 (yhong075-sketch/iyali26_gem), a genome-scale metabolic model of Yarrowia lipolytica. It holds 11 reactions and 15 genes.

- D-ribulose 5-phosphate => formate + 2-hydroxy-3-oxobutyl phosphate in the cytoplasm. 3,4-dihydroxy-2-butanone-4-phosphate synthase (EC 4.1.99.12), encoded by YALI1_B12042g [YALI1B12042g].
- 2-hydroxy-3-oxobutyl phosphate + 5-amino-6-(D-ribitylamino)uracil => 2 H2O + phosphate + 6,7-dimethyl-8-(1-D-ribityl)lumazine in the cytoplasm. riboflavin synthase (EC 2.5.1.78), encoded by YALI1_A12284g [YALI1A12284g].
- 2 6,7-dimethyl-8-(1-D-ribityl)lumazine => riboflavin + 5-amino-6-(D-ribitylamino)uracil in the cytoplasm. riboflavin synthase (EC 2.5.1.9), encoded by YALI1_C01520g [YALI1C01520g].
- ATP + riboflavin => ADP + FMN in the cytoplasm. riboflavin kinase (EC 2.7.1.26), encoded by COBRAProtein603 [YALI1B02806g].
- ATP + FMN => diphosphate + FAD in the cytoplasm. FMN adenylyltransferase (EC 2.7.7.2), encoded by YALI1_D33889g [YALI1D33889g].
- FMN + H2O => phosphate + riboflavin in the extracellular. acid phosphatase (secreted) (EC 3.1.3.2), encoded by YALI1_C09285g [YALI1C09285g] or (YALI1_A12688g [YALI1A12688g] and COBRAProtein92 [YALI1E32054g] and YALI1_E38701g [YALI1E38701g] and COBRAProtein94 [YALI1E41893g] and YALI1_F30289g [YALI1F30289g] and YALI1_F33143g [YALI1F33143g]).
- 3 H2O + GTP => 2 H+_p+1 + formate + 2,5-diamino-4-hydroxy-6-(5-phosphoribosylamino)pyrimidine + diphosphate in the cytoplasm. GTP cyclohydrolase II (EC 3.5.4.25), encoded by YALI1_E02885g [YALI1E02885g].
- 3 H+_p+1 + 2,5-diamino-4-hydroxy-6-(5-phosphoribosylamino)pyrimidine + NADPH => 2,5-diamino-6-(5-phosphono)ribitylamino-4(3H)-pyrimidinone + NADP(+)_C21H28N7O17P3 in the cytoplasm. 2,5-diamino-6-ribosylamino-4(3H)-pyrimidinone 5'-phosphate reductase (NADPH) (EC 1.1.1.302), encoded by YALI1_D08339g [YALI1D08339g].
- H2O + 2,5-diamino-6-(5-phosphono)ribitylamino-4(3H)-pyrimidinone => 2 H+_p+1 + 5-amino-6-(5-phosphoribitylamino)uracil + ammonium in the cytoplasm. 2,5-diamino-6-ribitylamino-4(3H)-pyrimidinone 5'-phosphate deaminase (EC 3.5.4.-, 5.4.99.28), encoded by YALI1_F16069g [YALI1F16069g].
- ATP + riboflavin => ADP + FMN in the mitochondria. riboflavin kinase (EC 2.7.1.26), encoded by COBRAProtein603 [YALI1B02806g].
- ATP + FMN => diphosphate + FAD in the mitochondria. FMN adenylyltransferase (EC 2.7.7.2), no gene assigned.

Genes: YALI1_F16069g, YALI1_D08339g, YALI1_B12042g, YALI1_C09285g, YALI1_A12688g, COBRAProtein92, YALI1_E38701g, COBRAProtein94, YALI1_F30289g, YALI1_F33143g, YALI1_D33889g, YALI1_E02885g, COBRAProtein603, YALI1_A12284g, YALI1_C01520g